Cardiolipin Biosynthesis CL(12:0/a-13:0/i-20:0/a-21:0) (PW268248)

Organism: Mus musculus
Category: Metabolic
Propagated by homology from PW193758

Description:
Cardiolipin (CL) is an important component of the inner mitochondrial membrane where it constitutes about 20% of the total lipid composition. It is essential for the optimal function of numerous enzymes that are involved in mitochondrial energy metabolism (Wikipedia). Cardiolipin biosynthesis occurs mainly in the mitochondria, but there also exists an alternative synthesis route for CDP-diacylglycerol that takes place in the endoplasmic reticulum. This second route may supplement this pathway. All membrane-localized enzymes are coloured dark green in the image. First, dihydroxyacetone phosphate (or glycerone phosphate) from glycolysis is used by the cytosolic enzyme glycerol-3-phosphate dehydrogenase [NAD(+)] to synthesize sn-glycerol 3-phosphate. Second, the mitochondrial outer membrane enzyme glycerol-3-phosphate acyltransferase esterifies an acyl-group to the sn-1 position of sn-glycerol 3-phosphate to form 1-acyl-sn-glycerol 3-phosphate (lysophosphatidic acid or LPA). Third, the enzyme 1-acyl-sn-glycerol-3-phosphate acyltransferase converts LPA into phosphatidic acid (PA or 1,2-diacyl-sn-glycerol 3-phosphate) by esterifying an acyl-group to the sn-2 position of the glycerol backbone. PA is then transferred to the inner mitochondrial membrane to continue cardiolipin synthesis. Fourth, magnesium-dependent phosphatidate cytidylyltransferase catalyzes the conversion of PA into CDP-diacylglycerol. Fifth, CDP-diacylglycerol--glycerol-3-phosphate 3-phosphatidyltransferase synthesizes phosphatidylglycerophosphate (PGP). Sixth, phosphatidylglycerophosphatase and protein-tyrosine phosphatase dephosphorylates PGP to form phosphatidylglycerol (PG). Last, cardiolipin synthase catalyzes the synthesis of cardiolipin by transferring a phosphatidyl group from a second CDP-diacylglycerol to PG. It requires a divalent metal cation cofactor.

Reactions among these elements:
1. Dihydroxyacetone phosphate + NADH => Glycerol 3-phosphate + NAD; catalyst: Glycerol-3-phosphate dehydrogenase [NAD(+)], cytoplasmic (Gpd1)
2. Lauroyl-CoA + Glycerol 3-phosphate => Coenzyme A + LysoPA(12:0/0:0); catalyst: Glycerol-3-phosphate acyltransferase (Gpam), glycerol-3-phosphate acyltransferase

Proteins:
Glycerol-3-phosphate dehydrogenase [NAD(+)], cytoplasmic (Gpd1, P13707); Glycerol-3-phosphate dehydrogenase [NAD(+)], cytoplasmic (Gpd1, Q5DTS5); 1-Acyl-sn-glycerol-3-phosphate acyltransferase epsilon (Agpat5, Q9D1E8); 1-acyl-sn-glycerol-3-phosphate acyltransferase epsilon (Agpat5, Q8CGN6); Phosphatidate cytidylyltransferase 2 (Cds2, Q99L43); Phosphatidate cytidylyltransferase 2 (Cds2, Q6NSU1); CDP-diacylglycerol--glycerol-3-phosphate 3-phosphatidyltransferase, mitochondrial (Pgs1, Q8BHF7); CDP-diacylglycerol--glycerol-3-phosphate 3-phosphatidyltransferase, mitochondrial (Pgs1, Q8R4R7); Phosphatidylglycerophosphatase and protein-tyrosine phosphatase 1 (Ptpmt1, Q66GT5); Phosphatidylglycerophosphatase and protein-tyrosine phosphatase 1 (Ptpmt1, Q9D622); Glycerol-3-phosphate acyltransferase; Cardiolipin synthase

Genes in the diagram:
Gpam, Crls1

Metabolites:
Anteisotridecanoyl-CoA; CDP-DG(i-20:0/a-21:0); Coenzyme A; Cytidine monophosphate; Cytidine triphosphate; Dihydroxyacetone phosphate; Glycerol 3-phosphate; Hydrogen Ion; Lauroyl-CoA; LysoPA(12:0/0:0); NAD; NADH; PG(16:0/16:0); Phosphate; Pyrophosphate; Water